AGORA2 Bacillus cereus HuB13 1: Transport, extracellular (part 1 of 2)
Organism: Bacillus cereus HuB13 1
203 reactions and 248 genes.

- 2-Hydroxyphenylacetate [extracellular space] + proton [extracellular space] <-> 2-Hydroxyphenylacetate [cytosol] + proton [cytosol]. 2-Hydroxyphenylacetate transport in via proton symport reversible, no gene assigned.
- 2-Oxobutanoate [extracellular space] + proton [extracellular space] <-> 2-Oxobutanoate [cytosol] + proton [cytosol]. 2-Oxobutanoate transport via proton symport, reversible, no gene assigned.
- 3-Hydroxyphenylacetate [extracellular space] + proton [extracellular space] <-> 3-Hydroxyphenylacetate [cytosol] + proton [cytosol]. 3-Hydroxyphenylacetate transport in via proton symport reversible, no gene assigned.
- (3,4-dihydroxyphenyl)acetate [extracellular space] + proton [extracellular space] <-> (3,4-dihydroxyphenyl)acetate [cytosol] + proton [cytosol]. (3,4-dihydroxyphenyl)acetate transport in via proton symport reversible, no gene assigned.
- 5-Aminosalicylic Acid (Mesalamine) [extracellular space] <-> 5-Aminosalicylic Acid (Mesalamine) [cytosol]. 5-aminosalicylic acid permease, no gene assigned.
- 5-Fluorouracil [extracellular space] <-> 5-Fluorouracil [cytosol]. 5-Fluorouracil transport via Faciliated Diffusion, encoded by 1053208.3.5555.peg.
- 4-Aminobutanoate [extracellular space] + proton [extracellular space] <-> 4-Aminobutanoate [cytosol] + proton [cytosol]. Transport of 4-Aminobutyrate  via Proton Symport, Reversible, encoded by IGG_RS22095.
- N-Acetyl-5-Aminosalicylic Acid [cytosol] <-> N-Acetyl-5-Aminosalicylic Acid [extracellular space]. N-Acetyl-5-Aminosalicylic Acid permease, no gene assigned.
- Acetoacetate [extracellular space] + proton [extracellular space] <-> Acetoacetate [cytosol] + proton [cytosol]. Acetoacetate Transport via Proton Symport, encoded by IGG_RS16025.
- Acetaldehyde [extracellular space] <-> Acetaldehyde [cytosol]. Acetaldehyde Reversible Transport, no gene assigned.
- N-acetyl-D-glucosamine [extracellular space] + Phosphoenolpyruvate [cytosol] -> N-acetyl-D-glucosamine 6-phosphate(2-) [cytosol] + Pyruvate [cytosol]. N-Acetyl-D-glucosamine transport via PEP:Pyr PTS (EC 2.7.1.69), encoded by (IGG_RS00700 or IGG_RS23795) and unknown gene and (IGG_RS00700 or IGG_RS23795) and IGG_RS23785.
- proton [extracellular space] + Pyruvate [extracellular space] <-> proton [cytosol] + Pyruvate [cytosol]. Transport of Pyruvate Reversible via Proton Symport, no gene assigned.
- N-Acetylisoniazid [cytosol] <-> N-Acetylisoniazid [extracellular space]. N-Acetylisoniazid permease, no gene assigned.
- (R)-Acetoin [extracellular space] <-> (R)-Acetoin [cytosol]. R acetoin diffusion, no gene assigned.
- Acetate [extracellular space] <-> Acetate [cytosol]. acetate transporter, no gene assigned.
- Adenosine [extracellular space] + proton [extracellular space] <-> Adenosine [cytosol] + proton [cytosol]. Adenosine Transport Cnt3, encoded by IGG_RS28780.
- Adenosylcobalamin [extracellular space] + ATP [cytosol] + Water [cytosol] -> Adenosylcobalamin [cytosol] + ADP [cytosol] + proton [cytosol] + hydrogenphosphate [cytosol]. Adenosylcobalamin transport via ABC system, encoded by 1053208.3.4782_54.peg or 1053208.3.5435_54.peg.
- L-alanyl-L-aspartate [extracellular space] + ATP [cytosol] + Water [cytosol] -> ADP [cytosol] + L-alanyl-L-aspartate [cytosol] + proton [cytosol] + hydrogenphosphate [cytosol]. L-alanyl-L-aspartate transport via ABC system, encoded by (IGG_RS03025 or IGG_RS32015 or IGG_RS05595) or (IGG_RS03015 or IGG_RS05585 or IGG_RS11510 or IGG_RS32005 or IGG_RS02555) or (IGG_RS03020 or IGG_RS05590 or IGG_RS32010) or (IGG_RS21380 or IGG_RS08710 or IGG_RS03005 or IGG_RS05575 or IGG_RS09495 or IGG_RS05605 or IGG_RS31985 or IGG_RS17875 or IGG_RS31835 or IGG_RS21375 or IGG_RS19015 or IGG_RS05090 or IGG_RS19185 or IGG_RS21385 or IGG_RS02745 or IGG_RS31840).
- L-alanyl-L-glutamine [extracellular space] + ATP [cytosol] + Water [cytosol] -> ADP [cytosol] + L-alanyl-L-glutamine [cytosol] + proton [cytosol] + hydrogenphosphate [cytosol]. L-alanyl-L-glutamine transport via ABC system, encoded by (IGG_RS03025 or IGG_RS32015 or IGG_RS05595) or (IGG_RS32005 or IGG_RS02555 or IGG_RS11510 or IGG_RS05585 or IGG_RS03015) or (IGG_RS05590 or IGG_RS32010 or IGG_RS03020) or (IGG_RS03005 or IGG_RS21380 or IGG_RS08710 or IGG_RS05575 or IGG_RS09495 or IGG_RS17875 or IGG_RS05605 or IGG_RS31985 or IGG_RS21375 or IGG_RS05090 or IGG_RS19015 or IGG_RS31835 or IGG_RS21385 or IGG_RS19185 or IGG_RS02745 or IGG_RS31840).
- L-alanyl-L-glutamate [extracellular space] + ATP [cytosol] + Water [cytosol] -> ADP [cytosol] + L-alanyl-L-glutamate [cytosol] + proton [cytosol] + hydrogenphosphate [cytosol]. L-alanyl-L-glutamate transport via ABC system, encoded by (IGG_RS03025 or IGG_RS32015 or IGG_RS05595) or (IGG_RS32005 or IGG_RS02555 or IGG_RS11510 or IGG_RS05585 or IGG_RS03015) or (IGG_RS03020 or IGG_RS32010 or IGG_RS05590) or (IGG_RS31840 or IGG_RS02745 or IGG_RS19185 or IGG_RS21385 or IGG_RS21375 or IGG_RS05090 or IGG_RS19015 or IGG_RS31835 or IGG_RS17875 or IGG_RS05605 or IGG_RS31985 or IGG_RS09495 or IGG_RS05575 or IGG_RS03005 or IGG_RS21380 or IGG_RS08710).
- L-alanylglycine [extracellular space] + ATP [cytosol] + Water [cytosol] -> ADP [cytosol] + L-alanylglycine [cytosol] + proton [cytosol] + hydrogenphosphate [cytosol]. L-alanylglycine transport via ABC system, encoded by (IGG_RS32015 or IGG_RS03025 or IGG_RS05595) or (IGG_RS11510 or IGG_RS32005 or IGG_RS02555 or IGG_RS03015 or IGG_RS05585) or (IGG_RS03020 or IGG_RS05590 or IGG_RS32010) or (IGG_RS02745 or IGG_RS31840 or IGG_RS31835 or IGG_RS21375 or IGG_RS19015 or IGG_RS05090 or IGG_RS19185 or IGG_RS21385 or IGG_RS09495 or IGG_RS05605 or IGG_RS31985 or IGG_RS17875 or IGG_RS21380 or IGG_RS08710 or IGG_RS03005 or IGG_RS05575).
- L-alanyl-L-histidine [extracellular space] + ATP [cytosol] + Water [cytosol] -> ADP [cytosol] + L-alanyl-L-histidine [cytosol] + proton [cytosol] + hydrogenphosphate [cytosol]. L-alanyl-L-histidine transport via ABC system, encoded by (IGG_RS32015 or IGG_RS03025 or IGG_RS05595) or (IGG_RS05585 or IGG_RS03015 or IGG_RS02555 or IGG_RS32005 or IGG_RS11510) or (IGG_RS05590 or IGG_RS32010 or IGG_RS03020) or (IGG_RS21385 or IGG_RS19185 or IGG_RS31835 or IGG_RS05090 or IGG_RS19015 or IGG_RS21375 or IGG_RS31840 or IGG_RS02745 or IGG_RS05575 or IGG_RS08710 or IGG_RS21380 or IGG_RS03005 or IGG_RS31985 or IGG_RS05605 or IGG_RS17875 or IGG_RS09495).
- L-alanyl-L-leucine [extracellular space] + ATP [cytosol] + Water [cytosol] -> ADP [cytosol] + L-alanyl-L-leucine [cytosol] + proton [cytosol] + hydrogenphosphate [cytosol]. L-alanyl-L-leucine transport via ABC system, encoded by (IGG_RS05595 or IGG_RS03025 or IGG_RS32015) or (IGG_RS05585 or IGG_RS03015 or IGG_RS02555 or IGG_RS32005 or IGG_RS11510) or (IGG_RS32010 or IGG_RS05590 or IGG_RS03020) or (IGG_RS09495 or IGG_RS17875 or IGG_RS31985 or IGG_RS05605 or IGG_RS03005 or IGG_RS08710 or IGG_RS21380 or IGG_RS05575 or IGG_RS02745 or IGG_RS31840 or IGG_RS05090 or IGG_RS19015 or IGG_RS21375 or IGG_RS31835 or IGG_RS21385 or IGG_RS19185).
- L-alanine [extracellular space] <-> L-alanine [cytosol]. Transport of Alanine via Pat4, encoded by 1053208.3.798.peg.
- L-alanyl-L-threonine [extracellular space] + ATP [cytosol] + Water [cytosol] -> ADP [cytosol] + L-alanyl-L-threonine [cytosol] + proton [cytosol] + hydrogenphosphate [cytosol]. L-alanyl-L-threonine transport via ABC system, encoded by (IGG_RS05595 or IGG_RS03025 or IGG_RS32015) or (IGG_RS03015 or IGG_RS05585 or IGG_RS11510 or IGG_RS32005 or IGG_RS02555) or (IGG_RS03020 or IGG_RS32010 or IGG_RS05590) or (IGG_RS31840 or IGG_RS02745 or IGG_RS19185 or IGG_RS21385 or IGG_RS31835 or IGG_RS21375 or IGG_RS19015 or IGG_RS05090 or IGG_RS05605 or IGG_RS31985 or IGG_RS17875 or IGG_RS09495 or IGG_RS05575 or IGG_RS21380 or IGG_RS08710 or IGG_RS03005).
- L-alanine [extracellular space] + Sodium [extracellular space] -> L-alanine [cytosol] + Sodium [cytosol]. Alanine-Sodium Symporter, encoded by IGG_RS18930 or IGG_RS01505 or IGG_RS28805 or IGG_RS28735 or IGG_RS28800.
- Arbutin [extracellular space] + Phosphoenolpyruvate [cytosol] -> Arbutin 6-phosphate [cytosol] + Pyruvate [cytosol]. arbutin transport via PEP:Pyr PTS, encoded by IGG_RS04510 and unknown gene and IGG_RS04510 and IGG_RS23785 and IGG_RS04510.
- L-arginine [extracellular space] + proton [extracellular space] -> L-arginine [cytosol] + proton [cytosol]. L arginine transport in via proton symport, encoded by IGG_RS01965 or IGG_RS19700 or IGG_RS01535 or IGG_RS00660.
- L-arginine [extracellular space] + Ornithine [cytosol] <-> L-arginine [cytosol] + Ornithine [extracellular space]. Y+Lat2 Utilized Transport, encoded by 1053208.3.1037.peg or 1053208.3.497.peg or 1053208.3.708.peg.
- Arsenobetaine [extracellular space] + ATP [cytosol] + Water [cytosol] -> ADP [cytosol] + Arsenobetaine [cytosol] + proton [cytosol] + hydrogenphosphate [cytosol]. arsenobetaine transport in via ABC system, encoded by (IGG_RS11565 or IGG_RS18715) and (IGG_RS18710 or IGG_RS11570) and (IGG_RS18720 or IGG_RS11570).
- Arsenobetaine [extracellular space] + proton [extracellular space] <-> Arsenobetaine [cytosol] + proton [cytosol]. arsenobetaine transport in via proton symport, encoded by IGG_RS01070 or IGG_RS30110.
- L-asparagine [extracellular space] + proton [extracellular space] <-> L-asparagine [cytosol] + proton [cytosol]. L-asparagine reversible transport via proton symport, no gene assigned.
- arsenite [extracellular space] <-> arsenite [cytosol]. arsenite transport via diffusion, encoded by IGG_RS10110 or IGG_RS15315 or IGG_RS30040.
- arsenate [extracellular space] <-> arsenate [cytosol]. Arsenate transport via permease, encoded by IGG_RS10110 or IGG_RS30040 or IGG_RS15315.
- L-aspartate [extracellular space] + proton [extracellular space] <-> L-aspartate [cytosol] + proton [cytosol]. L-aspartate reversible transport via proton symport, encoded by IGG_RS08410 or IGG_RS06845.
- (R)-3-hydroxybutyrate [extracellular space] <-> (R)-3-hydroxybutyrate [cytosol]. Transport of (R)-3-hydroxybutanoate [extraorganism-cytosol](passive), encoded by IGG_RS11280.
- R R 2 3 Butanediol [cytosol] <-> R R 2 3 Butanediol [extracellular space]. R R butanediol transport inout via diffusion reversible, no gene assigned.
- ATP [cytosol] + Biotin [extracellular space] + Water [cytosol] -> ADP [cytosol] + Biotin [cytosol] + proton [cytosol] + hydrogenphosphate [cytosol]. Biotin transport via ABC system, encoded by 1053208.3.2422_16.peg or 1053208.3.4668_16.peg.
- ATP [cytosol] + butanesulfonate [extracellular space] + Water [cytosol] -> ADP [cytosol] + butanesulfonate [cytosol] + proton [cytosol] + hydrogenphosphate [cytosol]. butanesulfonate transport via ABC system, encoded by IGG_RS19365 and IGG_RS19370 and IGG_RS19375.
- Butyrate [extracellular space] + proton [extracellular space] <-> Butyrate [cytosol] + proton [cytosol]. Butyrate Transport via Proton Symport, Reversible, encoded by IGG_RS16025.
- Benzamide [extracellular space] + proton [extracellular space] <-> Benzamide [cytosol] + proton [cytosol]. Benzamide transport via proton symport, no gene assigned.
- benzoate [cytosol] -> benzoate [extracellular space]. beta-glucuronidase reaction product export Benzoate, no gene assigned.
- calcium(2+) [extracellular space] + proton [cytosol] -> calcium(2+) [cytosol] + proton [extracellular space]. Calcium transport via proton antiport, irreversible, encoded by IGG_RS00600 or WP_000482135.1.
- ATP [cytosol] + Cadmium [cytosol] + Water [cytosol] -> ADP [cytosol] + Cadmium [extracellular space] + proton [cytosol] + hydrogenphosphate [cytosol]. cadmium transport out via ABC system (EC 3.6.3.3, 3.6.3.46), encoded by IGG_RS22125 or IGG_RS00555.
- Cadmium [cytosol] + proton [extracellular space] + potassium [extracellular space] <-> Cadmium [extracellular space] + proton [cytosol] + potassium [cytosol]. cadmium transport out via antiport, reversible, encoded by IGG_RS08210.
- potassium [extracellular space] <-> potassium [cytosol]. potassium transport via uniport reversible (facilitated diffusion), no gene assigned.
- proton [extracellular space] + potassium [cytosol] -> proton [cytosol] + potassium [extracellular space]. potassium proton antiporter irreversible, encoded by IGG_RS06225 or IGG_RS23365.
- ATP [cytosol] + Water [cytosol] + potassium [extracellular space] -> ADP [cytosol] + proton [extracellular space] + potassium [cytosol] + hydrogenphosphate [cytosol]. H+/K+ Gastric/Non-Gastric P-ATPase And ABC ATPase (EC 3.6.3.10, 3.6.3.12), encoded by IGG_RS02260 or IGG_RS02255 or IGG_RS02265.
- proton [extracellular space] + potassium [extracellular space] + Zinc [cytosol] <-> proton [cytosol] + potassium [cytosol] + Zinc [extracellular space]. Zinc transport out via antiport, encoded by IGG_RS08210.
- ATP [cytosol] + Water [cytosol] + Zinc [extracellular space] -> ADP [cytosol] + proton [cytosol] + hydrogenphosphate [cytosol] + Zinc [cytosol]. zinc transport via ABC system (EC 3.6.3.5), encoded by IGG_RS25000 and IGG_RS24995 and IGG_RS09465.
- cellobiose [extracellular space] + Phosphoenolpyruvate [cytosol] -> 6-Phospho-beta-D-glucosyl-(1,4)-D-glucose [cytosol] + Pyruvate [cytosol]. cellobiose transport via PEPPyr PTS, encoded by ((IGG_RS02495 or IGG_RS29965 or IGG_RS29980) and (IGG_RS02505 or IGG_RS29970 or IGG_RS29985)) or (IGG_RS02500 or IGG_RS29990 or IGG_RS29975).
- ATP [cytosol] + L-cysteinylglycine [extracellular space] + Water [cytosol] -> ADP [cytosol] + L-cysteinylglycine [cytosol] + proton [cytosol] + hydrogenphosphate [cytosol]. L-cysteinylglycine transport via ABC system, encoded by (IGG_RS32015 or IGG_RS03025 or IGG_RS05595) or (IGG_RS32005 or IGG_RS02555 or IGG_RS11510 or IGG_RS05585 or IGG_RS03015) or (IGG_RS32010 or IGG_RS05590 or IGG_RS03020) or (IGG_RS05605 or IGG_RS31985 or IGG_RS17875 or IGG_RS09495 or IGG_RS05575 or IGG_RS21380 or IGG_RS08710 or IGG_RS03005 or IGG_RS31840 or IGG_RS02745 or IGG_RS21385 or IGG_RS19185 or IGG_RS31835 or IGG_RS21375 or IGG_RS05090 or IGG_RS19015).
- Choline [extracellular space] + proton [extracellular space] <-> Choline [cytosol] + proton [cytosol]. choline transport via proton symport, reversible, encoded by IGG_RS31145.
- Citrate [extracellular space] + proton [extracellular space] -> Citrate [cytosol] + proton [cytosol]. citrate transport in via proton symport, no gene assigned.
- Carbon dioxide [extracellular space] <-> Carbon dioxide [cytosol]. CO2 Transporter via Diffusion, no gene assigned.
- Co2+ [cytosol] <-> Co2+ [extracellular space]. cobalt transport in/out via permease (no H+), encoded by IGG_RS23980 or IGG_RS20450 or WP_002005674.1 or IGG_RS09540.
- ATP [cytosol] + crotonobetaine [extracellular space] + Water [cytosol] -> ADP [cytosol] + crotonobetaine [cytosol] + proton [cytosol] + hydrogenphosphate [cytosol]. Crotono-betaine ABC transport, encoded by (IGG_RS11570 or IGG_RS18710) and (IGG_RS11565 or IGG_RS18715) and (IGG_RS11570 or IGG_RS18720).
- L-cysteine [extracellular space] + proton [extracellular space] <-> L-cysteine [cytosol] + proton [cytosol]. L-cysteine reversible transport via proton symport, no gene assigned.
- Cytidine [extracellular space] + proton [extracellular space] <-> Cytidine [cytosol] + proton [cytosol]. Cytidine Transport in via Proton Symport, Reversible, encoded by IGG_RS28780.
- 2-deoxyadenosine [extracellular space] + proton [extracellular space] <-> 2-deoxyadenosine [cytosol] + proton [cytosol]. deoxyadenosine transport in via proton symport reversible, encoded by IGG_RS28780 and unknown gene.
- D-alanine [extracellular space] + proton [extracellular space] <-> D-alanine [cytosol] + proton [cytosol]. D-Alanine Transport via Proton Symport, encoded by IGG_RS01910 or (IGG_RS01910 and unknown gene).
- Deoxycytidine [extracellular space] + proton [extracellular space] <-> Deoxycytidine [cytosol] + proton [cytosol]. deoxycytidine transport in via proton symport reversible, encoded by IGG_RS28780.
- ATP [cytosol] + Dextrin [extracellular space] + Water [cytosol] -> ADP [cytosol] + Dextrin [cytosol] + proton [cytosol] + hydrogenphosphate [cytosol]. Dextrin uptake via ABC transporter, no gene assigned.
- ATP [cytosol] + Gemcitabine [extracellular space] + Water [cytosol] -> ADP [cytosol] + Gemcitabine [cytosol] + proton [cytosol] + hydrogenphosphate [cytosol]. Gemcitabine (2,2-difluorodeoxycytidine) Purine nucleoside ABC transporter, no gene assigned.
- 2,2-Difluorodeoxyuridine [cytosol] -> 2,2-Difluorodeoxyuridine [extracellular space]. 2,2-Difluorodeoxyuridine export, no gene assigned.
- Deoxyguanosine [extracellular space] + proton [extracellular space] -> Deoxyguanosine [cytosol] + proton [cytosol]. deoxyguanosine transport in via proton symport, encoded by IGG_RS28780.
- Deoxyinosine [extracellular space] + proton [extracellular space] -> Deoxyinosine [cytosol] + proton [cytosol]. deoxyinosine transport in via proton symport, encoded by IGG_RS28780.
- ATP [cytosol] + 2-deoxy-D-ribose [extracellular space] + Water [cytosol] -> ADP [cytosol] + 2-deoxy-D-ribose [cytosol] + proton [cytosol] + hydrogenphosphate [cytosol]. Deoxyribose transport via ABC system, encoded by IGG_RS01635 and IGG_RS01630 and IGG_RS01640 and IGG_RS01625.
- proton [extracellular space] + D-serine [extracellular space] <-> proton [cytosol] + D-serine [cytosol]. d_Serine transport via proton symport, encoded by IGG_RS01910.
- Deoxyuridine [extracellular space] + proton [extracellular space] -> Deoxyuridine [cytosol] + proton [cytosol]. deoxyuridine transport in via proton symport, encoded by IGG_RS28780.
- proton [extracellular space] + D-lactate [extracellular space] <-> proton [cytosol] + D-lactate [cytosol]. D-Lactate Transport via Proton Symport, no gene assigned.
- ATP [cytosol] + ethanesulfonate [extracellular space] + Water [cytosol] -> ADP [cytosol] + ethanesulfonate [cytosol] + proton [cytosol] + hydrogenphosphate [cytosol]. ethanesulfonate transport via ABC system, encoded by IGG_RS19365 and IGG_RS19370 and IGG_RS19375.
- Ethanol [extracellular space] + proton [extracellular space] <-> Ethanol [cytosol] + proton [cytosol]. ethanol reversible transport via proton symport, no gene assigned.
- 5-Fluorocytosine [extracellular space] <-> 5-Fluorocytosine [cytosol]. 5-fluorocytosine transport via Faciliated Diffusion, encoded by 1053208.3.5555.peg.
- ATP [cytosol] + Fe2+ [extracellular space] + Water [cytosol] -> ADP [cytosol] + Fe2+ [cytosol] + proton [cytosol] + hydrogenphosphate [cytosol]. iron (II) transport via ABC system, encoded by IGG_RS27655 or IGG_RS02015 or IGG_RS02010.
- ATP [cytosol] + Fe3+ [extracellular space] + Water [cytosol] -> ADP [cytosol] + Fe3+ [cytosol] + proton [cytosol] + hydrogenphosphate [cytosol]. iron (III) transport via ABC system (EC 3.6.3.30), no gene assigned.
- ATP [cytosol] + Ferrichrome [extracellular space] + Water [cytosol] -> ADP [cytosol] + Ferrichrome [cytosol] + proton [cytosol] + hydrogenphosphate [cytosol]. Ferrichrome transport via ABC module, encoded by unknown gene and (IGG_RS00180 or IGG_RS30840 or IGG_RS15295) and unknown genes.
- ATP [cytosol] + 2 Citrate [extracellular space] + Fe3+ [extracellular space] + Water [cytosol] -> ADP [cytosol] + 2 Citrate [cytosol] + Fe3+ [cytosol] + proton [cytosol] + hydrogenphosphate [cytosol]. iron (III) dicitrate transport via ABC system, encoded by IGG_RS11445 or IGG_RS15300.
- ATP [cytosol] + Folate [cytosol] + Water [cytosol] -> ADP [cytosol] + Folate [extracellular space] + proton [cytosol] + hydrogenphosphate [cytosol]. Folate Transport by ABCa11, encoded by 1053208.3.129_27.peg or 1053208.3.131_26.peg.
- Formate [extracellular space] + proton [extracellular space] <-> Formate [cytosol] + proton [cytosol]. formate transport in via proton symport, encoded by IGG_RS22110 or IGG_RS21285.
- D-Fructose [extracellular space] + Phosphoenolpyruvate [cytosol] -> D-Fructose 1-phosphate [cytosol] + Pyruvate [cytosol]. D-fructose transport via PEP:Pyr PTS, encoded by IGG_RS22060 and IGG_RS22060 and unknown gene and IGG_RS22060 and IGG_RS23785.
- D-Fructose [extracellular space] <-> D-Fructose [cytosol]. Transport of D-Fructose via Uniport, no gene assigned.
- galactitol [extracellular space] + Phosphoenolpyruvate [cytosol] -> Galactitol 1-phosphate [cytosol] + Pyruvate [cytosol]. Galactitol transport via PEP:Pyr PTS, encoded by IGG_RS23785 and unknown genes.
- D-Glucosamine [extracellular space] + Phosphoenolpyruvate [cytosol] -> D-Glucosamine 6-phosphate [cytosol] + Pyruvate [cytosol]. D-glucosamine transport via PEP:Pyr PTS, encoded by unknown gene and IGG_RS23785.
- ATP [cytosol] + gamma-butyrobetaine [extracellular space] + Water [cytosol] -> ADP [cytosol] + gamma-butyrobetaine [cytosol] + proton [cytosol] + hydrogenphosphate [cytosol]. gbbtn[c] ABC transport, encoded by (IGG_RS11570 or IGG_RS18720) and (IGG_RS11570 or IGG_RS18710) and (IGG_RS18715 or IGG_RS11565).
- glycolaldehyde [extracellular space] <-> glycolaldehyde [cytosol]. Glycoaldehydye reversible transport, no gene assigned.
- D-gluconate [extracellular space] + proton [extracellular space] <-> D-gluconate [cytosol] + proton [cytosol]. D-gluconate transport via proton symport, reversible, encoded by IGG_RS11525.
- ATP [cytosol] + D-glucose [extracellular space] + Water [cytosol] -> ADP [cytosol] + D-glucose [cytosol] + proton [cytosol] + hydrogenphosphate [cytosol]. D-glucose transport via ABC system (EC 3.6.3.17), no gene assigned.
- D-glucose [extracellular space] + Phosphoenolpyruvate [cytosol] -> D-Glucose 6-phosphate [cytosol] + Pyruvate [cytosol]. D-glucose transport via PEP:Pyr PTS, encoded by (unknown gene and IGG_RS30515 and unknown genes and IGG_RS23785 and unknown gene and IGG_RS30515) or (IGG_RS00365 and IGG_RS00365).
- L-glutamate [extracellular space] + proton [extracellular space] <-> L-glutamate [cytosol] + proton [cytosol]. L-glutamate transport via proton symport, reversible, encoded by IGG_RS06620 or (IGG_RS06845 or IGG_RS08410).
- ATP [cytosol] + Glycyl-L-asparagine [extracellular space] + Water [cytosol] -> ADP [cytosol] + Glycyl-L-asparagine [cytosol] + proton [cytosol] + hydrogenphosphate [cytosol]. Glycyl-L-asparagine transport via ABC system, encoded by (IGG_RS03025 or IGG_RS32015 or IGG_RS05595) or (IGG_RS03015 or IGG_RS05585 or IGG_RS11510 or IGG_RS02555 or IGG_RS32005) or (IGG_RS03020 or IGG_RS32010 or IGG_RS05590) or (IGG_RS21385 or IGG_RS19185 or IGG_RS31835 or IGG_RS21375 or IGG_RS19015 or IGG_RS05090 or IGG_RS31840 or IGG_RS02745 or IGG_RS05575 or IGG_RS21380 or IGG_RS08710 or IGG_RS03005 or IGG_RS31985 or IGG_RS05605 or IGG_RS17875 or IGG_RS09495).
- ATP [cytosol] + Glycyl-L-aspartate [extracellular space] + Water [cytosol] -> ADP [cytosol] + Glycyl-L-aspartate [cytosol] + proton [cytosol] + hydrogenphosphate [cytosol]. Glycyl-L-aspartate transport via ABC system, encoded by (IGG_RS03025 or IGG_RS32015 or IGG_RS05595) or (IGG_RS03015 or IGG_RS05585 or IGG_RS11510 or IGG_RS32005 or IGG_RS02555) or (IGG_RS05590 or IGG_RS32010 or IGG_RS03020) or (IGG_RS02745 or IGG_RS31840 or IGG_RS31835 or IGG_RS19015 or IGG_RS05090 or IGG_RS21375 or IGG_RS21385 or IGG_RS19185 or IGG_RS09495 or IGG_RS31985 or IGG_RS05605 or IGG_RS17875 or IGG_RS08710 or IGG_RS21380 or IGG_RS03005 or IGG_RS05575).
- ATP [cytosol] + glycine betaine [extracellular space] + Water [cytosol] -> ADP [cytosol] + glycine betaine [cytosol] + proton [cytosol] + hydrogenphosphate [cytosol]. Glycine betaine transport via ABC system, encoded by ((IGG_RS11565 or IGG_RS18715) and (IGG_RS11570 or IGG_RS18710) and (IGG_RS11570 or IGG_RS18720)) or (IGG_RS18715 or IGG_RS11565).
- glycine betaine [extracellular space] + proton [extracellular space] <-> glycine betaine [cytosol] + proton [cytosol]. Glycine betaine transport via proton symport, reversible, encoded by IGG_RS01070 or IGG_RS30110.
- ATP [cytosol] + Glycerol 3-phosphate [extracellular space] + Water [cytosol] -> ADP [cytosol] + Glycerol 3-phosphate [cytosol] + proton [cytosol] + hydrogenphosphate [cytosol]. sn-Glycerol 3-phosphate transport via ABC system (EC 3.6.3.20), encoded by IGG_RS01135 or IGG_RS01150 or IGG_RS01145 or IGG_RS01140.
- Glycerol 3-phosphate [extracellular space] + proton [extracellular space] -> Glycerol 3-phosphate [cytosol] + proton [cytosol]. glycerol-3-phosphate transport in via proton symport irreversible, encoded by IGG_RS01600 or WP_000466384.1.
- ATP [cytosol] + Gly-Cys [extracellular space] + Water [cytosol] -> ADP [cytosol] + Gly-Cys [cytosol] + proton [cytosol] + hydrogenphosphate [cytosol]. Gly-Cys ABC transporter, encoded by (IGG_RS05595 or IGG_RS32015 or IGG_RS03025) or (IGG_RS03015 or IGG_RS05585 or IGG_RS11510 or IGG_RS02555 or IGG_RS32005) or (IGG_RS03020 or IGG_RS32010 or IGG_RS05590) or (IGG_RS09495 or IGG_RS05605 or IGG_RS31985 or IGG_RS17875 or IGG_RS21380 or IGG_RS08710 or IGG_RS03005 or IGG_RS05575 or IGG_RS02745 or IGG_RS31840 or IGG_RS31835 or IGG_RS21375 or IGG_RS05090 or IGG_RS19015 or IGG_RS19185 or IGG_RS21385).
- Glycerol [cytosol] <-> Glycerol [extracellular space]. Glycerol Transport via Channel, encoded by IGG_RS03815.
- ATP [cytosol] + Glycyl-L-glutamine [extracellular space] + Water [cytosol] -> ADP [cytosol] + Glycyl-L-glutamine [cytosol] + proton [cytosol] + hydrogenphosphate [cytosol]. Glycyl-L-glutamine transport via ABC system, encoded by (IGG_RS05595 or IGG_RS03025 or IGG_RS32015) or (IGG_RS11510 or IGG_RS32005 or IGG_RS02555 or IGG_RS03015 or IGG_RS05585) or (IGG_RS03020 or IGG_RS05590 or IGG_RS32010) or (IGG_RS21385 or IGG_RS19185 or IGG_RS31835 or IGG_RS19015 or IGG_RS05090 or IGG_RS21375 or IGG_RS31840 or IGG_RS02745 or IGG_RS05575 or IGG_RS08710 or IGG_RS21380 or IGG_RS03005 or IGG_RS05605 or IGG_RS31985 or IGG_RS17875 or IGG_RS09495).
- ATP [cytosol] + Glycyl-L-glutamate [extracellular space] + Water [cytosol] -> ADP [cytosol] + Glycyl-L-glutamate [cytosol] + proton [cytosol] + hydrogenphosphate [cytosol]. Glycyl-L-glutamate transport via ABC system, encoded by (IGG_RS32015 or IGG_RS03025 or IGG_RS05595) or (IGG_RS11510 or IGG_RS32005 or IGG_RS02555 or IGG_RS03015 or IGG_RS05585) or (IGG_RS03020 or IGG_RS05590 or IGG_RS32010) or (IGG_RS09495 or IGG_RS31985 or IGG_RS05605 or IGG_RS17875 or IGG_RS21380 or IGG_RS08710 or IGG_RS03005 or IGG_RS05575 or IGG_RS02745 or IGG_RS31840 or IGG_RS31835 or IGG_RS21375 or IGG_RS19015 or IGG_RS05090 or IGG_RS19185 or IGG_RS21385).